Riboflavin metabolism in Corynebacterium singulare
Subsystem of KBase model GCF_000833575.1, a genome-scale metabolic model of Corynebacterium singulare. It holds 9 reactions and 5 genes.
The model file names no subsystems; reactions are grouped by the subsystem or pathway that their identifiers have in BiGG, VMH, KEGG or MetaCyc, so a group may be only a fragment of its pathway.

1. D-ribulose 5-phosphate formate-lyase (L-3,4-dihydroxybutan-2-one 4-phosphate-forming), EC 4.1.99.12
   D-Ribulose5-phosphate -> Formate + H+ + 3-4-dihydroxy-2-butanone4-phosphate  (cytosol)
   Genes: CSING_RS06420
   KEGG R07281

2. 5-amino-6-(D-ribitylamino)uracil butanedionetransferase, EC 2.5.1.78
   4--1-D-Ribitylamino-5-aminouracil + 3-4-dihydroxy-2-butanone4-phosphate <-> 2 H2O + Phosphate + H+ + 6-7-Dimethyl-8--1-D-ribityllumazine  (cytosol)
   Genes: CSING_RS06425
   KEGG R04457

3. 6,7-Dimethyl-8-(1-D-ribityl)lumazine:6,7-dimethyl-8-(1-D-ribityl)lumazine 2,3-butanediyltransferase, EC 2.5.1.9
   H+ + 2 6-7-Dimethyl-8--1-D-ribityllumazine -> Riboflavin + 4--1-D-Ribitylamino-5-aminouracil  (cytosol)
   Genes: CSING_RS06415
   KEGG R00066

4. ATP:riboflavin 5'-phosphotransferase, EC 2.7.1.26
   ATP + Riboflavin <-> ADP + FMN + H+  (cytosol)
   Genes: CSING_RS08110
   KEGG R00549

5. ATP:FMN adenylyltransferase, EC 2.7.7.2
   ATP + FMN -> PPi + FAD  (cytosol)
   Genes: CSING_RS08110
   KEGG R00161

6. GTP 7,8-8,9-dihydrolase (diphosphate-forming), EC 3.5.4.25
   3 H2O + GTP -> PPi + Formate + 3 H+ + 2,5-Diamino-6-(5'-phosphoribosylamino)-4-pyrimidineone  (cytosol)
   Genes: CSING_RS06420
   KEGG R00425

7. 2,5-Diamino-6-hydroxy-4-(5-phosphoribosylamino)-pyrimidine 2-aminohydrolase, EC 3.5.4.26
   H2O + H+ + 2,5-Diamino-6-(5'-phosphoribosylamino)-4-pyrimidineone -> NH3 + 5-Amino-6--5-phosphoribosylaminouracil  (cytosol)
   Genes: CSING_RS06410
   KEGG R03459

8. 5-amino-6-(5-phosphoribitylamino)uracil:NADP+ 1'-oxidoreductase, EC 1.1.1.193
   NADP + 5-Amino-6--5-phosphoribitylaminouracil <-> NADPH + H+ + 5-Amino-6--5-phosphoribosylaminouracil  (cytosol)
   Genes: CSING_RS06410
   KEGG R03458

9. pyrimidine phosphatase, EC 3.1.3.-, 3.1.3.104
   H2O + 5-Amino-6--5-phosphoribitylaminouracil -> Phosphate + 4--1-D-Ribitylamino-5-aminouracil  (cytosol)
   KEGG R07280

Genes: CSING_RS06420, CSING_RS08110, CSING_RS06425, CSING_RS06415, CSING_RS06410